One subsystem of 47770.632 (emmamglass/ProbioticsAndWomensHealth), a genome-scale metabolic model of Lactobacillus crispatus: 6 reactions and 3 genes.
The model file names no subsystems; reactions are grouped by the subsystem or pathway that their identifiers have in BiGG, VMH, KEGG or MetaCyc, so a group may be only a fragment of its pathway.
Identifiers like lcr:LCRIS_00814 are KEGG genes, often of other species, which seem to stand in for this genome's matching genes.

- Dihydropteroate + ATP + L-Glutamate => ADP + Phosphate + H+ + Dihydrofolate in the cytosol. 7,8-dihydrofolate synthetase (EC 6.3.2.12, 6.3.2.17), encoded by lcr:LCRIS_00814.
- H2O + GTP => Formamidopyrimidine nucleoside triphosphate + H+ in the cytosol. Gtp 8,9-Hydrolase (EC 3.5.4.16), encoded by gsa:FOC50_08435.
- H2O + Formamidopyrimidine nucleoside triphosphate <=> 2,5-Diaminopyrimidine nucleoside triphosphate + Formate + H+ in the cytosol. Formamidopyrimidine Nucleoside Triphosphate Amidohydrolase (EC 3.5.4.16), encoded by gsa:FOC50_08435.
- 2,5-Diaminopyrimidine nucleoside triphosphate <=> 2,5-Diamino-6-(5'-triphosphoryl-3',4'-trihydroxy-2'-oxopentyl)- amino-4-oxopyrimidine in the cytosol. 2,5-Diaminopyrimidine Nucleoside Triphosphate Mutase (EC 3.5.4.16), encoded by gsa:FOC50_08435.
- 2,5-Diamino-6-(5'-triphosphoryl-3',4'-trihydroxy-2'-oxopentyl)- amino-4-oxopyrimidine => H2O + 7,8-Dihydroneopterin 3'-triphosphate in the cytosol. 2-Amino-4-Hydroxy-6-(Erythro-1,2,3-Trihydroxypropyl) Dihydropteridine Triphosphate Hydrolase (EC 3.5.4.16), encoded by gsa:FOC50_08435.
- 7,8-Dihydroneopterin 3'-triphosphate + 3 H2O => Dihydroneopterin + 3 Phosphate + 2 H+ in the cytosol. 2-Amino-4-Hydroxy-6-(Erythro-1,2,3-Trihydroxypropyl) Dihydropteridine Triphosphate Phosphohydrolase (Alkaline Optimum) (EC 3.1.3.1), encoded by llm:llmg_1854.

Subsystem: Folate biosynthesis